1165092.0 (lanl/friendlyNets): Propanoate metabolism
Organism: Lachnospiraceae bacterium JC7
7 reactions and 17 genes.
The model file names no subsystems; reactions are grouped by the subsystem or pathway that their identifiers have in BiGG, VMH, KEGG or MetaCyc, so a group may be only a fragment of its pathway.

- H+ + D-methylmalonyl-CoA → CO2 + Propionyl-CoA in the cytosol. (S)-methylmalonyl-CoA carboxy-lyase (propanoyl-CoA-forming) (EC 4.1.1.41, 4.1.1.94, 7.2.4.3), encoded by ETP73910.1 or ETP73911.1.
- CoA + 2-Oxobutyrate ⇌ Formate + Propionyl-CoA in the cytosol. propanoyl-CoA:formate C-propanoyltransferase (EC 2.3.1.-, 2.3.1.54), encoded by ETP72386.1 or ETP72524.1.
- Phosphate + Propionyl-CoA ⇌ Propionyl phosphate + CoA in the cytosol. propanoyl-CoA:phosphate propanoyltransferase (EC 2.3.1.-, 2.3.1.222, 2.3.1.8), encoded by ETP72322.1.
- Glycerone-phosphate → 2-Oxopropanal + Phosphate in the cytosol. glycerone-phosphate phosphate-lyase (methylglyoxal-forming) (EC 4.2.3.3), encoded by ETP73783.1.
- NADPH + H+ + 2-Oxopropanal ⇌ Acetol + NADP in the cytosol. aldose reductase (methylglyoxal) (EC 1.1.1.-), encoded by ETP71121.1 or ETP71550.1 or ETP71376.1.
- 1,2-Propanediol + NAD ⇌ L-Lactaldehyde + NADH + H+ in the cytosol. Propane-1,2-diol:NAD+ oxidoreductase (EC 1.1.1.77), encoded by ETP71889.1.
- Propanal + NADH + H+ ⇌ Optal + NAD in the cytosol. Propane-1,3-diol:NAD+ 1-oxidoreductase (EC 1.1.1.1, 1.1.1.202), encoded by ETP72297.1 or ETP71584.1 or ETP71619.1 or ETP72829.1 or ETP72523.1 or ETP71645.1 or ETP71161.1.